1017.4 (emmamglass/Bacterial_Pathogens_GENRE_Database): Exchange and demand reactions
Organism: Capnocytophaga gingivalis
50 reactions.

Boundary reactions, extracellular, both ways: Na+; Dethiobiotin; TPP; hexacosanoate; CoproporphyrinogenIII; Mg; Episterol; 4MOP; 3MOP; K+; Tetrathionate; Co3+; 2-Dehydropantoate; L-Histidine; Ca2+; Manganese(IV) oxide; H+; H2O; Sulfite; Cytochrome c3+; methymenaquinol 7; Phosphate; Ubiquinol-8; L-Alanine; L-Arginine; L-Asparagine; L-Aspartate; L-Cysteine; L-Glutamine; L-Glutamate; Glycine; L-Isoleucine; L-Leucine; L-Lysine; L-Methionine; L-Phenylalanine; L-Proline; L-Serine; L-Threonine; L-Tryptophan; L-Tyrosine; L-Valine; D-Glucose; Co2+; Mn2+; Fe2+; Cl-; Urocanate; O2.

Boundary reactions, cytosol, leaves the system: Biomass.